Fatty acid biosynthesis, elongation in an organism or community that the file does not name
Subsystem of kegg_model (ArnaudBelcour/kegg2bipartitegraph), a genome-scale metabolic model of an organism or community that the file does not name. It holds 35 reactions and 18 genes.

reaction | equation | compartment | EC | gene rule | PMID
hexadecanoyl-[acp]:NADP+ trans-2-oxidoreductase | Hexadecanoyl-[acp] + NADP+ → trans-Hexadec-2-enoyl-[acp] + NADPH + H+ | cytosol | - | K00208 or K00665 or K00668 or K07512 or K10780 | -
(3R)-3-hydroxypalmitoyl-[acyl-carrier-protein]:NADP+ oxidoreductase | (3R)-3-Hydroxypalmitoyl-[acyl-carrier protein] + NADP+ → 3-Oxohexadecanoyl-[acp] + NADPH + H+ | cytosol | - | K00059 or K00665 or K00667 or K11533 or K11539 | -
hexanoyl-[acp]:NAD+ trans-2-oxidoreductase | Hexanoyl-[acp] + NAD+ → trans-Hex-2-enoyl-[acp] + NADH + H+ | cytosol | - | K00208 or K00209 or K02371 or K11533 | -
(3R)-3-hydroxybutanoyl-[acyl-carrier protein]:NADP+ oxidoreductase | (3R)-3-Hydroxybutanoyl-[acyl-carrier protein] + NADP+ → Acetoacetyl-[acp] + NADPH + H+ | cytosol | - | K00059 or K00665 or K00667 or K11533 or K11539 | -
decanoyl-[acp]:NAD+ trans-2-oxidoreductase | Decanoyl-[acp] + NAD+ → trans-Dec-2-enoyl-[acp] + NADH + H+ | cytosol | - | K00208 or K00209 or K02371 or K11533 | -
acyl-[acyl-carrier-protein]:malonyl-[acyl-carrier-protein] C-acyltransferase (decarboxylating) | Acetyl-[acyl-carrier protein] + Malonyl-[acyl-carrier protein] → Acetoacetyl-[acp] + CO2 + Acyl-carrier protein | cytosol | - | K00647 or K00665 or K00667 or K09458 or K11533 | -
(3R)-3-hydroxydecanoyl-[acyl-carrier-protein]:NADP+ oxidoreductase | (3R)-3-Hydroxydecanoyl-[acyl-carrier protein] + NADP+ → 3-Oxodecanoyl-[acp] + NADPH | cytosol | - | K00059 or K00665 or K00667 or K11533 or K11539 | -
(3R)-3-hydroxytetradecanoyl-[acyl-carrier-protein]:NADP+ oxidoreductase | (3R)-3-Hydroxytetradecanoyl-[acyl-carrier protein] + NADP+ → 3-Oxotetradecanoyl-[acp] + NADPH + H+ | cytosol | - | K00059 or K00665 or K00667 or K11533 or K11539 | -
(3R)-3-hydroxybutanoyl-[acyl-carrier-protein] hydro-lyase | (3R)-3-Hydroxybutanoyl-[acyl-carrier protein] → But-2-enoyl-[acyl-carrier protein] + H2O | cytosol | - | K00665 or K00668 or K01716 or K02372 or K11533 or K16363 or K22540 or K22541 | -
butyryl-[acyl-carrier protein]:malonyl-[acyl-carrier-protein] C-acyltransferase (decarboxylating) | Butyryl-[acp] + Malonyl-[acyl-carrier protein] → 3-Oxohexanoyl-[acp] + CO2 + Acyl-carrier protein | cytosol | - | K00647 or K00665 or K00667 or K09458 or K11533 | -
octanoyl-[acyl-carrier protein]:malonyl-[acyl-carrier-protein] C-acyltransferase (decarboxylating) | Octanoyl-[acp] + Malonyl-[acyl-carrier protein] → 3-Oxodecanoyl-[acp] + CO2 + Acyl-carrier protein | cytosol | - | K00647 or K00665 or K00667 or K09458 or K11533 | -
(3R)-3-hydroxyhexanoyl-[acyl-carrier-protein] hydro-lyase | (3R)-3-Hydroxyhexanoyl-[acyl-carrier protein] → trans-Hex-2-enoyl-[acp] + H2O | cytosol | - | K00665 or K00668 or K01716 or K02372 or K11533 or K16363 or K22540 or K22541 | -
tetradecanoyl-[acp]:NAD+ trans-2-oxidoreductase | Tetradecanoyl-[acp] + NAD+ → trans-Tetradec-2-enoyl-[acp] + NADH + H+ | cytosol | - | K00208 or K00209 or K02371 or K11533 | -
butyryl-[acp]:NADP+ trans-2-oxidoreductase | Butyryl-[acp] + NADP+ → But-2-enoyl-[acyl-carrier protein] + NADPH + H+ | cytosol | - | K00208 or K00665 or K00668 or K07512 or K10780 | -
decanoyl-[acyl-carrier protein]:malonyl-[acyl-carrier-protein] C-acyltransferase (decarboxylating) | Decanoyl-[acp] + Malonyl-[acyl-carrier protein] → 3-Oxododecanoyl-[acp] + CO2 + Acyl-carrier protein | cytosol | - | K00647 or K00665 or K00667 or K09458 or K11533 | -
hexanoyl-[acyl-carrier protein]:malonyl-[acyl-carrier-protein] C-acyltransferase (decarboxylating) | Hexanoyl-[acp] + Malonyl-[acyl-carrier protein] → 3-Oxooctanoyl-[acp] + CO2 + Acyl-carrier protein | cytosol | - | K00647 or K00665 or K00667 or K09458 or K11533 | -
octanoyl-[acp]:NAD+ trans-2-oxidoreductase | Octanoyl-[acp] + NAD+ → trans-Oct-2-enoyl-[acp] + NADH + H+ | cytosol | - | K00208 or K00209 or K02371 or K11533 | -
butyryl-[acp]:NAD+ trans-2-oxidoreductase | Butyryl-[acp] + NAD+ → But-2-enoyl-[acyl-carrier protein] + NADH + H+ | cytosol | - | K00208 or K00209 or K02371 or K11533 | -
(3R)-3-hydroxytetradecanoyl-[acyl-carrier-protein] hydro-lyase | (3R)-3-Hydroxytetradecanoyl-[acyl-carrier protein] → trans-Tetradec-2-enoyl-[acp] + H2O | cytosol | - | K00665 or K00668 or K01716 or K02372 or K11533 or K16363 or K22540 or K22541 | -
dodecanoyl-[acp]:NADP+ trans-2-oxidoreductase | Dodecanoyl-[acyl-carrier protein] + NADP+ → trans-Dodec-2-enoyl-[acp] + NADPH + H+ | cytosol | - | K00208 or K00665 or K00668 or K07512 or K10780 | -
(3R)-3-hydroxydodecanoyl-[acyl-carrier-protein] hydro-lyase | (3R)-3-Hydroxydodecanoyl-[acyl-carrier protein] → trans-Dodec-2-enoyl-[acp] + H2O | cytosol | - | K00665 or K00668 or K01716 or K02372 or K11533 or K16363 or K22540 or K22541 | -
(3R)-3-hydroxydecanoyl-[acyl-carrier-protein] hydro-lyase | (3R)-3-Hydroxydecanoyl-[acyl-carrier protein] → trans-Dec-2-enoyl-[acp] + H2O | cytosol | - | K00665 or K00668 or K01716 or K02372 or K11533 or K16363 or K22540 or K22541 | -
dodecanoyl-[acp]:NAD+ trans-2-oxidoreductase | Dodecanoyl-[acyl-carrier protein] + NAD+ → trans-Dodec-2-enoyl-[acp] + NADH + H+ | cytosol | - | K00208 or K00209 or K02371 or K11533 | -
hexanoyl-[acp]:NADP+ trans-2-oxidoreductase | Hexanoyl-[acp] + NADP+ → trans-Hex-2-enoyl-[acp] + NADPH + H+ | cytosol | - | K00208 or K00665 or K00668 or K07512 or K10780 | -
(3R)-3-hydroxyoctanoyl-[acyl-carrier-protein] hydro-lyase | (3R)-3-Hydroxyoctanoyl-[acyl-carrier protein] → trans-Oct-2-enoyl-[acp] + H2O | cytosol | - | K00665 or K00668 or K01716 or K02372 or K11533 or K16363 or K22540 or K22541 | -
dodecanoyl-[acyl-carrier-protein]:malonyl-[acyl-carrier-protein] C-acyltransferase (decarboxylating) | Dodecanoyl-[acyl-carrier protein] + Malonyl-[acyl-carrier protein] → 3-Oxotetradecanoyl-[acp] + CO2 + Acyl-carrier protein | cytosol | - | K00647 or K00665 or K00667 or K09458 or K11533 | -
(3R)-3-hydroxypalmitoyl-[acyl-carrier-protein] hydro-lyase | (3R)-3-Hydroxypalmitoyl-[acyl-carrier protein] → trans-Hexadec-2-enoyl-[acp] + H2O | cytosol | - | K00665 or K00668 or K01716 or K02372 or K11533 or K16363 or K22540 or K22541 | -
decanoyl-[acp]:NADP+ trans-2-oxidoreductase | Decanoyl-[acp] + NADP+ → trans-Dec-2-enoyl-[acp] + NADPH + H+ | cytosol | - | K00208 or K00665 or K00668 or K07512 or K10780 | -
tetradecanoyl-[acyl-carrier protein]:malonyl-[acyl-carrier-protein] C-acyltransferase (decarboxylating) | Tetradecanoyl-[acp] + Malonyl-[acyl-carrier protein] → 3-Oxohexadecanoyl-[acp] + CO2 + Acyl-carrier protein | cytosol | - | K00647 or K00665 or K00667 or K09458 or K11533 | -
(3R)-3-hydroxydodecanoyl-[acyl-carrier-protein]:NADP+ oxidoreductase | (3R)-3-Hydroxydodecanoyl-[acyl-carrier protein] + NADP+ → 3-Oxododecanoyl-[acp] + NADPH + H+ | cytosol | - | K00059 or K00665 or K00667 or K11533 or K11539 | -
tetradecanoyl-[acp]:NADP+ trans-2-oxidoreductase | Tetradecanoyl-[acp] + NADP+ → trans-Tetradec-2-enoyl-[acp] + NADPH + H+ | cytosol | - | K00208 or K00665 or K00668 or K07512 or K10780 | -
(3R)-3-hydroxyhexanoyl-[acyl-carrier-protein]:NADP+ oxidoreductase | (3R)-3-Hydroxyhexanoyl-[acyl-carrier protein] + NADP+ → 3-Oxohexanoyl-[acp] + NADPH + H+ | cytosol | - | K00059 or K00665 or K00667 or K11533 or K11539 | -
hexadecanoyl-[acp]:NAD+ trans-2-oxidoreductase | Hexadecanoyl-[acp] + NAD+ → trans-Hexadec-2-enoyl-[acp] + NADH + H+ | cytosol | - | K00208 or K00209 or K02371 or K11533 | -
(3R)-3-hydroxyoctanoyl-[acyl-carrier-protein]:NADP+ oxidoreductase | (3R)-3-Hydroxyoctanoyl-[acyl-carrier protein] + NADP+ → 3-Oxooctanoyl-[acp] + NADPH + H+ | cytosol | - | K00059 or K00665 or K00667 or K11533 or K11539 | -
octanoyl-[acp]:NADP+ trans-2-oxidoreductase | Octanoyl-[acp] + NADP+ → trans-Oct-2-enoyl-[acp] + NADPH + H+ | cytosol | - | K00208 or K00665 or K00668 or K07512 or K10780 | -

Genes: K00208, K00665, K00668, K07512, K10780, K00059, K00667, K11533, K11539, K00209, K02371, K00647, K09458, K01716, K02372, K16363, K22540, K22541